Cardiolipin Biosynthesis CL(18:0/22:5(7Z,10Z,13Z,16Z,19Z)/22:5(4Z,7Z,10Z,13Z,16Z)/18:1(9Z)) (SMP0028360, PW029237)

Organism: Homo sapiens
Category: Metabolic

Description:
Cardiolipin (CL) is an important component of the inner mitochondrial membrane where it constitutes about 20% of the total lipid composition. It is essential for the optimal function of numerous enzymes that are involved in mitochondrial energy metabolism. (Wikipedia) Cardiolipin biosynthesis occurs mainly in the mitochondria, but there also exists an alternative synthesis route for CDP-diacylglycerol that takes place in the endoplasmic reticulum. This second route may supplement this pathway. All membrane-localized enzymes are coloured dark green in the image. First, dihydroxyacetone phosphate (or glycerone phosphate) from glycolysis is used by the cytosolic enzyme glycerol-3-phosphate dehydrogenase [NAD(+)] to synthesize sn-glycerol 3-phosphate. Second, the mitochondrial outer membrane enzyme glycerol-3-phosphate acyltransferase esterifies an acyl-group to the sn-1 position of sn-glycerol 3-phosphate to form 1-acyl-sn-glycerol 3-phosphate (lysophosphatidic acid or LPA). Third, the enzyme 1-acyl-sn-glycerol-3-phosphate acyltransferase converts LPA into phosphatidic acid (PA or 1,2-diacyl-sn-glycerol 3-phosphate) by esterifying an acyl-group to the sn-2 position of the glycerol backbone. PA is then transferred to the inner mitochondrial membrane to continue cardiolipin synthesis. Fourth, magnesium-dependent phosphatidate cytidylyltransferase catalyzes the conversion of PA into CDP-diacylglycerol. Fifth, CDP-diacylglycerol--glycerol-3-phosphate 3-phosphatidyltransferase synthesizes phosphatidylglycerophosphate (PGP). Sixth, phosphatidylglycerophosphatase and protein-tyrosine phosphatase dephosphorylates PGP to form phosphatidylglycerol (PG). Last, cardiolipin synthase catalyzes the synthesis of cardiolipin by transferring a phosphatidyl group from a second CDP-diacylglycerol to PG. It requires a divalent metal cation cofactor.

Reactions and transport:
1. NADH + Dihydroxyacetone phosphate + Hydrogen Ion => NAD + Glycerol 3-phosphate; catalysed by Glycerol-3-phosphate dehydrogenase [NAD(+)], cytoplasmic (GPD1)
2. Stearoyl-CoA + Glycerol 3-phosphate => Coenzyme A + LPA(18:0/0:0); catalysed by Glycerol-3-phosphate acyltransferase 1, mitochondrial (GPAM)
3. Clupanodonoyl-CoA + LPA(18:0/0:0) => Coenzyme A + PA(18:0/22:5(7Z,10Z,13Z,16Z,19Z)); catalysed by 1-acyl-sn-glycerol-3-phosphate acyltransferase epsilon (AGPAT5)
4. PA(18:0/22:5(7Z,10Z,13Z,16Z,19Z)) + Cytidine triphosphate => CDP-DG(18:0/22:5(7Z,10Z,13Z,16Z,19Z)) + Pyrophosphate; catalysed by Phosphatidate cytidylyltransferase 2 (CDS2); EC 2.7.7.41
5. CDP-DG(18:0/22:5(7Z,10Z,13Z,16Z,19Z)) + Glycerol 3-phosphate => Cytidine monophosphate + PGP(18:0/22:5(7Z,10Z,13Z,16Z,19Z)); catalysed by CDP-diacylglycerol--glycerol-3-phosphate 3-phosphatidyltransferase, mitochondrial (PGS1); EC 2.7.8.5
6. Water + PGP(18:0/22:5(7Z,10Z,13Z,16Z,19Z)) => PG(18:0/22:5(7Z,10Z,13Z,16Z,19Z)) + Phosphate; catalysed by Phosphatidylglycerophosphatase and protein-tyrosine phosphatase 1 (PTPMT1)
7. PG(18:0/22:5(7Z,10Z,13Z,16Z,19Z)) + CDP-DG(22:5(4Z,7Z,10Z,13Z,16Z)/18:1(9Z)) => Cytidine monophosphate + CL(18:0/22:5(7Z,10Z,13Z,16Z,19Z)/22:5(4Z,7Z,10Z,13Z,16Z)/18:1(9Z)); catalysed by Cardiolipin synthase (CRLS1)

Linked pathways:
Glycolysis via Dihydroxyacetone phosphate

Proteins:
Phosphatidate cytidylyltransferase 2 (CDS2, O95674); Cardiolipin synthase (CRLS1, Q9UJA2); CDP-diacylglycerol--glycerol-3-phosphate 3-phosphatidyltransferase, mitochondrial (PGS1, Q32NB8); Glycerol-3-phosphate acyltransferase 1, mitochondrial (GPAM, Q9HCL2); Glycerol-3-phosphate dehydrogenase [NAD(+)], cytoplasmic (GPD1, P21695); Phosphatidylglycerophosphatase and protein-tyrosine phosphatase 1 (PTPMT1, Q8WUK0); 1-acyl-sn-glycerol-3-phosphate acyltransferase epsilon (AGPAT5, Q9NUQ2)

Metabolites:
CDP-DG(18:0/22:5(7Z,10Z,13Z,16Z,19Z)); CDP-DG(22:5(4Z,7Z,10Z,13Z,16Z)/18:1(9Z)); CL(18:0/22:5(7Z,10Z,13Z,16Z,19Z)/22:5(4Z,7Z,10Z,13Z,16Z)/18:1(9Z)); Clupanodonoyl-CoA; Coenzyme A; Cytidine monophosphate; Cytidine triphosphate; Dihydroxyacetone phosphate; Glycerol 3-phosphate; Hydrogen Ion; LPA(18:0/0:0); NAD; NADH; PA(18:0/22:5(7Z,10Z,13Z,16Z,19Z)); PG(18:0/22:5(7Z,10Z,13Z,16Z,19Z)); PGP(18:0/22:5(7Z,10Z,13Z,16Z,19Z)); Phosphate; Pyrophosphate; Stearoyl-CoA; Water

References:
PMID 16678169, PMID 21173190, PMID 22409430, PMID 18238778, PMID 16460752, PMID 24549054, PMID 7772607, PMID 14702039, PMID 17974005